One subsystem of AGORA2 Lactobacillus rhamnosus ATCC 8530, a genome-scale metabolic model of Lactobacillus rhamnosus ATCC 8530, version 2.01: 4 reactions and 6 genes.
Reactions are grouped by the subsystem they have in other AGORA2 strains.

1. Retinol Dehydrogenase (All-Trans), EC 1.1.1.1, 1.1.1.105
   Nicotinamide adenine dinucleotide + All-trans-Retinol <=> proton + Nicotinamide adenine dinucleotide - reduced + All-trans-Retinal  (cytoplasm)
   Genes: LRHK_RS12540 or LRHK_RS03460 or WP_014571741.1

2. Retinol Isomerase (11-Cis), EC 5.2.1.7
   All-trans-Retinol <=> 11-cis-retinol  (cytoplasm)
   Genes: tpiA [WP_005684530.1]

3. Long-Chain-Alcohol O-Fatty-Acyltransferase, EC 2.3.1.75, 2.3.1.76, 2.3.1.135
   Palmitoyl-CoA (n-C16:0CoA) + 11-cis-retinol <=> 11-Cis-Retinyl-Palmitate + Coenzyme A  (cytoplasm)
   Genes: LRHK_RS04495 or pta [WP_005688739.1]

4. Acyl-CoA:retinol O-acyltransferase
   Acyl coenzyme A + All-trans-Retinol <=> Retinyl Ester + Coenzyme A + proton  (cytoplasm)
   Genes: pta [WP_005688739.1] or LRHK_RS04495

Genes: LRHK_RS04495, pta, LRHK_RS12540, LRHK_RS03460, WP_014571741.1, tpiA

Subsystem: Vitamin A metabolism